Glycosylphosphatidylinositol (GPI)-anchor biosynthesis in Plasmodium falciparum 3D7
Subsystem of pfal_Schizont (Chenmengpin/computational-biology), a genome-scale metabolic model of Plasmodium falciparum 3D7. It holds 14 reactions and 9 genes.

- Dolichylphosphate(11subunits)D-mannose [cytosol] -> Dolichylphosphate(11subunits)D-mannose [endoplasmic reticulum]. dolichol (11 subunits)-phosphate mannose flippase, no gene assigned.
- Dolichol(12subunits)phosphate + GDP-D-mannose -> Dolichylphosphate(12subunits)D-mannose + GDP in the cytosol. Dolichyl-phosphate (12 subunits) D-mannosyltransferase, encoded by DPM1.
- Dolichylphosphate(12subunits)D-mannose [cytosol] -> Dolichylphosphate(12subunits)D-mannose [endoplasmic reticulum]. dolichol (12 subunits)-phosphate mannose flippase, no gene assigned.
- 4 Dolichylphosphate(12subunits)D-mannose + glucosaminyl-acylphosphatidylinositol(plasmodium,C18:0,C18:1,inositol-C16:0) -> 4 Dolichol(12subunits)phosphate + 4 H+ + tetramannosyl-glucosaminyl-acylphosphatidylinositol(plasmodium,C18:0,C18:1,C16:0) in the endoplasmic reticulum. GlcN-acylPI mannosyltransferase (dol12manp), endoplasmic reticulum (lumped reaction), encoded by GPI10.
- phosphatidylethanolamine(plasmodium,C16:0,C16:0) + tetramannosyl-glucosaminyl-acylphosphatidylinositol(plasmodium,C18:0,C18:1,C16:0) -> diacylglycerol(plasmodium,C16:0,C16:0) + mannosyl,phosphoethanolaminyl,trimannosyl-glucosaminyl-acylphosphatidylinositol(plasmodium,C18:0,C18:1,C16:0) in the endoplasmic reticulum. H4 phosphoethanolaminyl transferase, endoplasmic reticulum, no gene assigned.
- phosphatidylethanolamine(plasmodium,C16:0,C18:1) + tetramannosyl-glucosaminyl-acylphosphatidylinositol(plasmodium,C18:0,C18:1,C16:0) -> diacylglycerol(plasmodium,C16:0,C18:1) + mannosyl,phosphoethanolaminyl,trimannosyl-glucosaminyl-acylphosphatidylinositol(plasmodium,C18:0,C18:1,C16:0) in the endoplasmic reticulum. H4 phosphoethanolaminyl transferase, endoplasmic reticulum, no gene assigned.
- phosphatidylethanolamine(plasmodium,C16:0,C18:2) + tetramannosyl-glucosaminyl-acylphosphatidylinositol(plasmodium,C18:0,C18:1,C16:0) -> diacylglycerol(plasmodium,C16:0,C18:2) + mannosyl,phosphoethanolaminyl,trimannosyl-glucosaminyl-acylphosphatidylinositol(plasmodium,C18:0,C18:1,C16:0) in the endoplasmic reticulum. H4 phosphoethanolaminyl transferase, endoplasmic reticulum, no gene assigned.
- phosphatidylethanolamine(plasmodium,C18:1,C18:1) + tetramannosyl-glucosaminyl-acylphosphatidylinositol(plasmodium,C18:0,C18:1,C16:0) -> diacylglycerol(plasmodium,C18:1,C18:1) + mannosyl,phosphoethanolaminyl,trimannosyl-glucosaminyl-acylphosphatidylinositol(plasmodium,C18:0,C18:1,C16:0) in the endoplasmic reticulum. H4 phosphoethanolaminyl transferase, endoplasmic reticulum, no gene assigned.
- phosphatidylethanolamine(plasmodium,C18:1,C18:2) + tetramannosyl-glucosaminyl-acylphosphatidylinositol(plasmodium,C18:0,C18:1,C16:0) -> diacylglycerol(plasmodium,C18:1,C18:2) + mannosyl,phosphoethanolaminyl,trimannosyl-glucosaminyl-acylphosphatidylinositol(plasmodium,C18:0,C18:1,C16:0) in the endoplasmic reticulum. H4 phosphoethanolaminyl transferase, endoplasmic reticulum, no gene assigned.
- phosphatidylethanolamine(plasmodium,C18:2,C18:2) + tetramannosyl-glucosaminyl-acylphosphatidylinositol(plasmodium,C18:0,C18:1,C16:0) -> diacylglycerol(plasmodium,C18:2,C18:2) + mannosyl,phosphoethanolaminyl,trimannosyl-glucosaminyl-acylphosphatidylinositol(plasmodium,C18:0,C18:1,C16:0) in the endoplasmic reticulum. H4 phosphoethanolaminyl transferase, endoplasmic reticulum, no gene assigned.
- phosphatidylinositol(plasmodium,C18:0,C18:1) + UDP-N-acetyl-D-glucosamine -> N-Acetyl-D-glucosaminylphosphatidylinositol(plasmodium,C18:0,C18:1) + H+ + UDP in the cytosol. phosphatidylinositol N-acetylglucosaminyltransferase (plasmodium, C18:0, C18:1), encoded by GPI1 or PIGA or PF3D7_0935300 or PIGH.
- N-Acetyl-D-glucosaminylphosphatidylinositol(plasmodium,C18:0,C18:1) + H2O -> Acetate + D-glucosaminylphosphatidylinositol(plasmodium,C18:0,C18:1) in the cytosol. N-acetylglucosaminylphosphatidylinositol deacetylase (homo sapien, C18:0, C18:1), encoded by PF3D7_0911000 or PIGL.
- D-glucosaminylphosphatidylinositol(plasmodium,C18:0,C18:1) + Palmitoyl-CoA(n-C16:0CoA) -> CoenzymeA + glucosaminyl-acylphosphatidylinositol(plasmodium,C18:0,C18:1,inositol-C16:0) in the cytosol. glucosaminylphosphatidyl inositol acetyltransferase (homo sapien, C18:0, C18:1, C16:0), encoded by GWT1.
- glucosaminyl-acylphosphatidylinositol(plasmodium,C18:0,C18:1,inositol-C16:0) [cytosol] -> glucosaminyl-acylphosphatidylinositol(plasmodium,C18:0,C18:1,inositol-C16:0) [endoplasmic reticulum]. glucosaminyl-acylphosphatidylinositol ER flippase (C18:0, C18:1, C16:0), no gene assigned.

Genes: PF3D7_0911000, PIGL, DPM1, GWT1, GPI10, GPI1, PIGA, PF3D7_0935300, PIGH